Exchange/demand reaction in Varibaculum cambriense DSM 15806
Subsystem of AGORA2 Varibaculum cambriense DSM 15806, a genome-scale metabolic model of Varibaculum cambriense DSM 15806, version 2.01. It holds 116 reactions and 105 genes.

reaction | equation | compartment | EC | gene rule | PMID
Demand for ATP, Cytosolic | ATP + H2O => ADP + H+ + phosphate | cytosol | - | - | -
DNA replication | => DNA replication | cytosol | - | g.207318.CDS.503 and (g.207318.CDS.1646 or g.207318.CDS.840) and g.207318.CDS.124 and unknown gene and (g.207318.CDS.1019 or g.207318.CDS.1459) and g.207318.CDS.375 and g.207318.CDS.738 and g.207318.CDS.680 and g.207318.CDS.651 and unknown gene and g.207318.CDS.833 and g.207318.CDS.82 and g.207318.CDS.1275 and g.207318.CDS.1289 and g.207318.CDS.865 and g.207318.CDS.796 and g.207318.CDS.432 and unknown gene and g.207318.CDS.1093 and g.207318.CDS.1250 and g.207318.CDS.1541 and unknown gene and g.207318.CDS.1369 | -
Protein biosynthesis | => Protein biosynthesis | cytosol | - | g.207318.CDS.454 and g.207318.CDS.652 and g.207318.CDS.960 and g.207318.CDS.230 and g.207318.CDS.0 and g.207318.CDS.1372 and g.207318.CDS.505 and g.207318.CDS.265 and g.207318.CDS.355 and g.207318.CDS.1475 and unknown gene and g.207318.CDS.217 and g.207318.CDS.1525 and g.207318.CDS.937 and g.207318.CDS.346 and g.207318.CDS.125 and g.207318.CDS.608 and g.207318.CDS.1234 and g.207318.CDS.673 and g.207318.CDS.759 and (g.207318.CDS.1368 or g.207318.CDS.1573) and g.207318.CDS.610 and unknown gene and g.207318.CDS.322 and g.207318.CDS.537 and g.207318.CDS.231 and g.207318.CDS.318 and g.207318.CDS.345 and (g.207318.CDS.10 or g.207318.CDS.1521) and g.207318.CDS.61 and g.207318.CDS.1219 and g.207318.CDS.272 and g.207318.CDS.381 and g.207318.CDS.87 and g.207318.CDS.767 and g.207318.CDS.783 and unknown gene and g.207318.CDS.1585 and g.207318.CDS.1146 and g.207318.CDS.694 and g.207318.CDS.1728 and g.207318.CDS.1000 and g.207318.CDS.1094 and g.207318.CDS.413 and g.207318.CDS.929 and g.207318.CDS.58 and g.207318.CDS.483 and g.207318.CDS.17 and unknown gene and g.207318.CDS.1680 and g.207318.CDS.911 and g.207318.CDS.92 and g.207318.CDS.893 and g.207318.CDS.1333 and g.207318.CDS.1247 and g.207318.CDS.421 and g.207318.CDS.128 and g.207318.CDS.574 and g.207318.CDS.428 and g.207318.CDS.609 and g.207318.CDS.786 and g.207318.CDS.1095 and g.207318.CDS.1367 and g.207318.CDS.314 and g.207318.CDS.838 and g.207318.CDS.585 and g.207318.CDS.193 and g.207318.CDS.1426 and unknown gene and g.207318.CDS.154 and g.207318.CDS.127 and g.207318.CDS.1675 and g.207318.CDS.1722 and g.207318.CDS.328 and g.207318.CDS.1498 and g.207318.CDS.1364 and g.207318.CDS.723 | -
RNA transcription | => RNA transcription | cytosol | - | unknown gene and g.207318.CDS.727 and g.207318.CDS.547 and g.207318.CDS.1311 and g.207318.CDS.748 and g.207318.CDS.654 and g.207318.CDS.1508 and g.207318.CDS.871 and unknown genes and g.207318.CDS.766 and g.207318.CDS.872 and g.207318.CDS.549 | -
Boundary reactions, cytosol, leaves the system: 5-Methylthio-D-ribose; L-homocysteine; KDO(2)-lipid IV(A) with laurate; teichuronic acid (GlcA + GalNac, 45 repeating unit).
Boundary reactions, cytosol, both ways: 4,5-dihydroxy-2,3-pentanedione; Produced biomass; Peptidoglycan polymer (n-1 subunits).
Boundary reactions, extracellular space, both ways: 4-Aminobenzoate; 4-hydroxybenzoate; Acetate; Acetaldehyde; N-acetyl-D-glucosamine; D-alanine; L-alanine; L-alanyl-L-aspartate; L-alanyl-L-glutamine; L-alanyl-L-glutamate; L-alanylglycine; L-alanyl-L-histidine; L-alanyl-L-leucine; L-alanyl-L-threonine; L-arabinose; Arbutin; L-asparagine; calcium(2+); Cadmium; L-cysteinylglycine; Choline; Chloride; Carbon dioxide; Co2+; Cu2+; 2-deoxy-D-ribose; Ethanol; Fe2+; Fe3+; Folate; Formate; D-Fructose; Fumarate; D-Galactose; galactitol; D-Glucosamine; D-glucose; L-glutamine; L-glutamate; Glycine; Glycyl-L-asparagine; Glycyl-L-aspartate; Glycerol; Glycerol 3-phosphate; Gly-Cys; Glycyl-L-glutamine; Glycyl-L-glutamate; Glycylleucine; Glycyl-L-methionine; Glycylphenylalanine; Glycylproline; Glycyl-L-tyrosine; proton; Water; Hg2+; Hypoxanthine; L-isoleucine; myo-inositol; potassium; L-lactate; L-leucine; L-lysine; Maltose; D-Mannose; mannotriose (beta-1,4); D-Methionine; L-methionine; L-methionyl-L-alanine; L-Methionine Sulfoxide; magnesium; Mn2+; D-Mannitol; Menaquinone 7; Sodium; Nicotinate; Ammonium; Nitrite; Nitrate; O2; octadecanoate (n-C18:0); Lead; L-phenylalanine; Protoheme; hydrogenphosphate; Diphosphate; L-proline; Pyridoxamine; Pyridoxal; Pyridoxine; D-ribose; Salicin; D-glucitol; D-serine; L-serine; sulfate; Spermidine; Succinate; Sucrose; Thiamin; Trehalose; L-tryptophan; L-tyrosine; L-valine; aldehydo-D-xylose; Zinc.

Genes: g.207318.CDS.503, g.207318.CDS.1646, g.207318.CDS.840, g.207318.CDS.124, g.207318.CDS.1019, g.207318.CDS.1459, g.207318.CDS.375, g.207318.CDS.738, g.207318.CDS.680, g.207318.CDS.651, g.207318.CDS.833, g.207318.CDS.82, g.207318.CDS.1275, g.207318.CDS.1289, g.207318.CDS.865, g.207318.CDS.796, g.207318.CDS.432, g.207318.CDS.1093, g.207318.CDS.1250, g.207318.CDS.1541, g.207318.CDS.1369, g.207318.CDS.454, g.207318.CDS.652, g.207318.CDS.960, g.207318.CDS.230, g.207318.CDS.0, g.207318.CDS.1372, g.207318.CDS.505, g.207318.CDS.265, g.207318.CDS.355, g.207318.CDS.1475, g.207318.CDS.217, g.207318.CDS.1525, g.207318.CDS.937, g.207318.CDS.346, g.207318.CDS.125, g.207318.CDS.608, g.207318.CDS.1234, g.207318.CDS.673, g.207318.CDS.759, g.207318.CDS.1368, g.207318.CDS.1573, g.207318.CDS.610, g.207318.CDS.322, g.207318.CDS.537, g.207318.CDS.231, g.207318.CDS.318, g.207318.CDS.345, g.207318.CDS.10, g.207318.CDS.1521, g.207318.CDS.61, g.207318.CDS.1219, g.207318.CDS.272, g.207318.CDS.381, g.207318.CDS.87, g.207318.CDS.767, g.207318.CDS.783, g.207318.CDS.1585, g.207318.CDS.1146, g.207318.CDS.694, g.207318.CDS.1728, g.207318.CDS.1000, g.207318.CDS.1094, g.207318.CDS.413, g.207318.CDS.929, g.207318.CDS.58, g.207318.CDS.483, g.207318.CDS.17, g.207318.CDS.1680, g.207318.CDS.911, g.207318.CDS.92, g.207318.CDS.893, g.207318.CDS.1333, g.207318.CDS.1247, g.207318.CDS.421, g.207318.CDS.128, g.207318.CDS.574, g.207318.CDS.428, g.207318.CDS.609, g.207318.CDS.786, g.207318.CDS.1095, g.207318.CDS.1367, g.207318.CDS.314, g.207318.CDS.838, g.207318.CDS.585, g.207318.CDS.193, g.207318.CDS.1426, g.207318.CDS.154, g.207318.CDS.127, g.207318.CDS.1675, g.207318.CDS.1722, g.207318.CDS.328, g.207318.CDS.1498, g.207318.CDS.1364, g.207318.CDS.723, g.207318.CDS.727, g.207318.CDS.547, g.207318.CDS.1311, g.207318.CDS.748, g.207318.CDS.654, g.207318.CDS.1508, g.207318.CDS.871, g.207318.CDS.766, g.207318.CDS.872, g.207318.CDS.549